One subsystem of AGORA2 Salmonella enterica subsp enterica serovar Infantis str SARB27, a genome-scale metabolic model of Salmonella enterica subsp enterica serovar Infantis str SARB27, version 2.01: 8 reactions and 16 genes.

1. Aminobutyraldehyde Dehydrogenase, EC 1.2.1.-, 1.2.1.19, 1.2.1.3
   4-Aminobutanal + H2O + NAD+ => 4-Aminobutanoate + 2 H+ + NADH  (cytosol)
   Genes: (WP_000153505.1 or WP_001097677.1 or WP_000183988.1 or SEENIN0B_RS21385) or SEENIN0B_RS13975 or (WP_000799940.1 or WP_001289141.1 or SEENIN0B_RS23435)

2. 4-Aminobutyraldehyde:nad[c]+ oxidoreductase, EC 1.2.1.3
   4-Aminobutanal + H2O + NADP+ <=> 4-Aminobutanoate + 2 H+ + NADPH  (cytosol)
   Genes: WP_001097677.1 or WP_000153505.1 or SEENIN0B_RS21385 or WP_000183988.1

3. Aspartate 1-Decarboxylase, EC 4.1.1.11, 4.1.1.15
   L-aspartate + H+ => beta-alanine + CO2  (cytosol)
   Genes: 596155.6.190.peg

4. beta-Alanyl-N(pai)-methyl-L-histidine hydrolase
   Anserine + H2O <=> 3-Methylhistidine + beta-alanine  (cytosol)
   Genes: WP_000444529.1

5. N-(D-1-carboxyethyl)-beta-alanine:NAD+ oxidoreductase(beta-alanine-forming)
   beta-Alanopine + H2O + NAD+ <=> beta-alanine + H+ + NADH + Pyruvate  (cytosol)
   Genes: WP_000624379.1 or SEENIN0B_RS07315

6. N-Acetyl-beta-alanine amidohydrolase
   H2O + N-Acetyl-beta-alanine <=> Acetate + beta-alanine  (cytosol)
   Genes: SEENIN0B_RS10185 or WP_000271186.1

7. beta-Alanyl-CoA cmmonia-lyase
   beta-Alanyl-CoA <=> H+ + Ammonium + acryloyl-CoA(4-)  (cytosol)
   Genes: SEENIN0B_RS26250 or WP_001230053.1

8. Beta-Aminopropion Aldehyde:NAD+ Oxidoreductase
   beta-Aminopropion aldehyde + H2O + NAD+ => beta-alanine + 2 H+ + NADH  (cytosol)
   Genes: WP_000153505.1 or WP_001097677.1 or WP_000183988.1 or SEENIN0B_RS21385

Subsystem: Beta-alanine metabolism